L-glutamine biosynthesis I in an organism or community that the file does not name
Subsystem of Mada106 (Talon-Jost/SynCom), a genome-scale metabolic model of an organism or community that the file does not name. It holds 3 reactions and 2 genes.

1. L-Glutamate:ammonia ligase (ADP-forming) (rxn00187_c0), EC 6.3.1.2
   NH3 + ATP + L-Glutamate -> Phosphate + H+ + ADP + L-Glutamine  (cytosol)
   Genes: gnl_DSMZ_unitig_0_quiver_consensus_1291007_1289595 or gnl_DSMZ_unitig_0_quiver_consensus_1864607_1863291

2. glutamine synthetase, putative (rxn31278_c0), EC 6.3.1.2
   NH3 + ATP + Undecaprenyl-diphospho-N-acetylmuramoyl-(N-acetylglucosamine)-L-alanyl-D-glutamyl-L-lysyl-D-alanyl-D-alanine -> Phosphate + H+ + ADP + Undecaprenyl-diphospho-N-acetylmuramoyl-(N-acetylglucosamine)-L-alanyl-D-glutaminyl-L-lysyl-D-alanyl-D-alanine  (cytosol)
   Genes: gnl_DSMZ_unitig_0_quiver_consensus_1291007_1289595 or gnl_DSMZ_unitig_0_quiver_consensus_1864607_1863291

3. glutamine synthetase, putative (rxn31279_c0), EC 6.3.1.2
   NH3 + ATP + Undecaprenyl-diphospho-N-acetylmuramoyl--N-acetylglucosamine-L-ala-D-glu-meso-2-6-diaminopimeloyl-D-ala-D-ala -> Phosphate + H+ + ADP + Undecaprenyl-diphospho-N-acetylmuramoyl-(N-acetylglucosamine)-L-alanyl-D-glutaminyl-meso-2,6-diaminopimeloyl-D-alanyl-D-alanine  (cytosol)
   Genes: gnl_DSMZ_unitig_0_quiver_consensus_1291007_1289595 or gnl_DSMZ_unitig_0_quiver_consensus_1864607_1863291

Genes: gnl_DSMZ_unitig_0_quiver_consensus_1291007_1289595, gnl_DSMZ_unitig_0_quiver_consensus_1864607_1863291